One subsystem of AGORA2 Staphylococcus aureus subsp aureus VRS1, a genome-scale metabolic model of Staphylococcus aureus subsp aureus VRS1, version 2.01: 12 reactions and 9 genes.

1. 4-amino-5-hydroxymethyl-2-methylpyrimidine synthetase
   5-amino-1-(5-phospho-D-ribosyl)imidazole + Water => 4-Amino-5-hydroxymethyl-2-methylpyrimidine + glycolaldehyde + 0.5 O2 + hydrogenphosphate  (cytosol)

2. hydroxymethylpyrimidine kinase (ATP), EC 2.7.1.49
   4-Amino-5-hydroxymethyl-2-methylpyrimidine + ATP => 4-Amino-2-methyl-5-phosphomethylpyrimidine + ADP + proton  (cytosol)
   Genes: MQA_RS15465

3. phosphomethylpyrimidine kinase, EC 2.7.4.7
   4-Amino-2-methyl-5-phosphomethylpyrimidine + ATP => 2-Methyl-4-amino-5-hydroxymethylpyrimidine diphosphate + ADP  (cytosol)
   Genes: 1116214.3.1963_18.peg

4. thiamine-phosphate diphosphorylase, EC 2.5.1.3
   2-Methyl-4-amino-5-hydroxymethylpyrimidine diphosphate + 4-Methyl-5-(2-phosphoethyl)-thiazole + proton => Diphosphate + Thiamin monophosphate  (cytosol)
   Genes: MQA_RS15455

5. Thiamin Phosphatase, EC 3.1.3.1, 3.1.3.100, 3.1.3.2
   Water + Thiamin monophosphate => hydrogenphosphate + Thiamin  (cytosol)

6. Thiamin Pyrophosphokinase (Ec 2.7.6.2)
   ATP + Thiamin => AMP + proton + Thiamine diphosphate  (cytosol)
   Genes: MQA_RS11030

7. thiaminase, EC 3.5.99.2
   Water + Thiamin => 4-Amino-5-hydroxymethyl-2-methylpyrimidine + 4-Methyl-5-(2-hydroxyethyl)-thiazole + proton  (cytosol)
   Genes: MQA_RS15470

8. hydroxyethylthiazole kinase, EC 2.7.1.50
   4-Methyl-5-(2-hydroxyethyl)-thiazole + ATP => 4-Methyl-5-(2-phosphoethyl)-thiazole + ADP + proton  (cytosol)
   Genes: MQA_RS15460

9. Thiamine-phosphate diphosphorylase
   2-Methyl-4-amino-5-hydroxymethylpyrimidine diphosphate + 4-Methyl-5-[2-(phosphonooxy)ethyl]-1,3-thiazole-2-carboxylate + 2 proton <=> Carbon dioxide + Diphosphate + Thiamin monophosphate  (cytosol)
   Genes: 1116214.3.1961_5.peg

10. 4-amino-2-methyl-5-phosphomethylpyrimidine synthetase
   5-amino-1-(5-phospho-D-ribosyl)imidazole + Water + Nicotinamide adenine dinucleotide => 4-Amino-2-methyl-5-phosphomethylpyrimidine + 2 Formate + 3 proton + Nicotinamide adenine dinucleotide - reduced  (cytosol)

11. tRNA uracil 4-sulfurtransferase
   Adenylyl-[ThiS protein] + S-sulfanylcysteine-[IscS protein] + Nicotinamide adenine dinucleotide phosphate - reduced <=> AMP + HS-[IscS protein] + Nicotinamide adenine dinucleotide phosphate + Thiocarboxy-[ThiS protein]  (cytosol)
   Genes: 1116214.3.1618_21.peg

12. thiazole phosphate synthesis
   ATP + L-cysteine + 1-deoxy-D-xylulose 5-phosphate + L-tyrosine => 4-Hydroxy-benzyl alcohol + 4-Methyl-5-(2-phosphoethyl)-thiazole + L-alanine + AMP + Carbon dioxide + Water + proton + Diphosphate  (cytosol)
   Genes: unknown genes and MQA_RS13165

Genes: MQA_RS15460, MQA_RS15465, 1116214.3.1963_18.peg, 1116214.3.1618_21.peg, MQA_RS13165, MQA_RS11030, MQA_RS15470, MQA_RS15455, 1116214.3.1961_5.peg

Subsystem: Thiamine metabolism